One subsystem of Path2Models BMID000000141319, a genome-scale metabolic model of Staphylococcus aureus (strain Newman): 9 reactions and 7 genes.
The model assigns no subsystems; reactions are grouped by the KEGG pathway of their KEGG reaction, so a group may be only a fragment of its pathway. Arrows are two-way because the pipeline did not curate directions.

1. Hydrogen selenide:NADP+ oxidoreductase, EC 1.8.1.2, 1.8.1.9
   2 H(+) + 3 H2O + 3 NADP(+) + hydrogen selenide <-> 5 H(+) + selenous acid + 3 NADPH  (intracellular)
   Genes: NWMN_0732 or NWMN_2274

2. Selenomethionine:tRNAMet ligase (AMP-forming), EC 6.1.1.10
   diphosphate(3-) + AMP + Sem-tRNA(Met) <-> L-selenomethionine + ATP + tRNA(Met)  (intracellular)
   Genes: NWMN_0453

3. 5-methyltetrahydropteroyltri-L-glutamate:L-selenohomocysteine Se-methyltransferase, EC 2.1.1.13, 2.1.1.14
   5 H(+) + L-selenomethionine + tetrahydropteroyltri-L-glutamate(4-) <-> 5 H(+) + selenohomocysteine + 5-methyltetrahydropteroyltri-L-glutamate(4-)  (intracellular)
   Genes: NWMN_0348

4. Selenocystathionine L-homocysteine-lyase (deaminating), EC 4.4.1.8
   2 H(+) + NH4(+) + pyruvate + selenohomocysteine <-> 2 H(+) + L-selenocystathionine + H2O  (intracellular)
   Genes: NWMN_0350

5. O-phosphorylhomoserine:selenocysteine Se-(3-amino-3-carboxypropyl)transferase, EC 2.5.1.-, 2.5.1.48
   H(+) + O-phosphonato-L-homoserine(2-) + L-selenocysteine zwitterion <-> H(+) + L-selenocystathionine + phosphate  (intracellular)
   Genes: NWMN_0351

6. O4-succinyl-L-homoserine:L-selenocysteine Se-(3-amino-3-carboxypropyl)transferase, EC 2.5.1.48
   H(+) + L-selenocystathionine + succinate(2-) <-> L-selenocysteine zwitterion + O-succinyl-L-homoserinate(1-)  (intracellular)
   Genes: NWMN_0351

7. L-selenocysteine selenide-lyase (L-alanine-forming), EC 4.4.1.16
   H(+) + L-alanine zwitterion + an oxidized electron acceptor + hydrogen selenide <-> AH2 + L-selenocysteine zwitterion  (intracellular)
   Genes: NWMN_0787

8. Se-methyl-L-selenocysteine methaneselenol-lyase (deaminating; pyruvate-forming), EC 4.4.1.16
   H2O + Se-methyl-L-selenocysteine zwitterion <-> NH4(+) + pyruvate + methylselenol  (intracellular)
   Genes: NWMN_0787

9. methaneselenol:NADP+ oxidoreductase, EC 1.8.1.9
   2 H2O + 2 NADP(+) + methylselenol <-> 2 H(+) + Methylselenic acid + 2 NADPH  (intracellular)
   Genes: NWMN_0732 or NWMN_2274

Genes: NWMN_0732, NWMN_2274, NWMN_0453, NWMN_0351, NWMN_0787, NWMN_0350, NWMN_0348

Subsystem: Selenocompound metabolism